# Cardiolipin Biosynthesis CL(i-14:0/17:0/18:2(9Z,11Z)/18:2(9Z,11Z)) (SMP0237418, PW239164)

Organism: Homo sapiens
Category: Metabolite Pathway / Metabolic

## Reactions among these elements
1. Dihydroxyacetone phosphate + NADH => Glycerol 3-phosphate + NAD; catalyst: Glycerol-3-phosphate dehydrogenase [NAD(+)], cytoplasmic (GPD1)
2. Isotetradecanoyl-CoA + Glycerol 3-phosphate => Coenzyme A + LysoPA(i-14:0/0:0); catalyst: Glycerol-3-phosphate acyltransferase (GPAM)

## Proteins
Glycerol-3-phosphate dehydrogenase [NAD(+)], cytoplasmic (GPD1, P21695); 1-Acyl-sn-glycerol-3-phosphate acyltransferase epsilon (AGPAT5, Q9NUQ2); Phosphatidate cytidylyltransferase 2 (CDS2, O95674); CDP-diacylglycerol--glycerol-3-phosphate 3-phosphatidyltransferase, mitochondrial (PGS1, Q32NB8); Phosphatidylglycerophosphatase and protein-tyrosine phosphatase 1 (PTPMT1, Q8WUK0); Cardiolipin synthase (CRLS1, Q9UJA2); Glycerol-3-phosphate acyltransferase

## Genes in the diagram
GPAM

## Metabolites
CDP-DG(18:2(9Z,11Z)/18:2(9Z,11Z)); Coenzyme A; Cytidine monophosphate; Cytidine triphosphate; Dihydroxyacetone phosphate; Glycerol 3-phosphate; Heptadecanoyl-CoA; Hydrogen Ion; Isotetradecanoyl-CoA; LysoPA(i-14:0/0:0); NAD; NADH; PG(16:0/16:0); Phosphate; Pyrophosphate; Water

## Summary
Cardiolipin (CL) is an important component of the inner mitochondrial membrane where it constitutes about 20% of the total lipid composition. It is essential for the optimal function of numerous enzymes that are involved in mitochondrial energy metabolism (Wikipedia). Cardiolipin biosynthesis occurs mainly in the mitochondria, but there also exists an alternative synthesis route for CDP-diacylglycerol that takes place in the endoplasmic reticulum. This second route may supplement this pathway. All membrane-localized enzymes are coloured dark green in the image. First, dihydroxyacetone phosphate (or glycerone phosphate) from glycolysis is used by the cytosolic enzyme glycerol-3-phosphate dehydrogenase [NAD(+)] to synthesize sn-glycerol 3-phosphate. Second, the mitochondrial outer membrane enzyme glycerol-3-phosphate acyltransferase esterifies an acyl-group to the sn-1 position of sn-glycerol 3-phosphate to form 1-acyl-sn-glycerol 3-phosphate (lysophosphatidic acid or LPA). Third, the enzyme 1-acyl-sn-glycerol-3-phosphate acyltransferase converts LPA into phosphatidic acid (PA or 1,2-diacyl-sn-glycerol 3-phosphate) by esterifying an acyl-group to the sn-2 position of the glycerol backbone. PA is then transferred to the inner mitochondrial membrane to continue cardiolipin synthesis. Fourth, magnesium-dependent phosphatidate cytidylyltransferase catalyzes the conversion of PA into CDP-diacylglycerol. Fifth, CDP-diacylglycerol--glycerol-3-phosphate 3-phosphatidyltransferase synthesizes phosphatidylglycerophosphate (PGP). Sixth, phosphatidylglycerophosphatase and protein-tyrosine phosphatase dephosphorylates PGP to form phosphatidylglycerol (PG). Last, cardiolipin synthase catalyzes the synthesis of cardiolipin by transferring a phosphatidyl group from a second CDP-diacylglycerol to PG. It requires a divalent metal cation cofactor.

## References
PMID 16678169, PMID 21173190, PMID 22409430, PMID 18238778, PMID 16460752, PMID 24549054, PMID 7772607, PMID 14702039, PMID 17974005